# Carbon metabolism - Pseudomonas sp. AN-1
KEGG pathway psao01200
Organism: Pseudomonas sp. AN-1 (Prokaryotes > Bacteria > other Gammaproteobacteria > Pseudomonas)
Genes are placed on KEGG's reference pathway by orthology. The organism may not use every step.
Only part of this genome's gene assignments is listed here.
Class: Pathway map

Glycolysis (Embden-Meyerhof pathway), glucose => pyruvate (module M00001, complete in this genome)
1. alpha-D-Glucose => alpha-D-Glucose 6-phosphate. ATP + alpha-D-Glucose <=> ADP + alpha-D-Glucose 6-phosphate (R01786, EC 2.7.1.2). Catalysed by glucokinase: SK095_10825.
2. alpha-D-Glucose 6-phosphate <=> D-Fructose 6-phosphate (R13199, EC 5.3.1.9). Catalysed by glucose-6-phosphate isomerase: pgi (SK095_12465).
3. D-Fructose 6-phosphate => D-Fructose 1,6-bisphosphate. ATP + D-Fructose 6-phosphate <=> ADP + D-Fructose 1,6-bisphosphate (R00756, EC 2.7.1.11). Catalysed by 6-phosphofructokinase 2: SK095_02085.
4. D-Fructose 1,6-bisphosphate <=> Glycerone phosphate + D-Glyceraldehyde 3-phosphate (R01068, EC 4.1.2.13). Catalysed by fructose-bisphosphate aldolase, class II: fba (SK095_17785).
5. Glycerone phosphate <=> D-Glyceraldehyde 3-phosphate. D-Glyceraldehyde 3-phosphate <=> Glycerone phosphate (R01015, EC 5.3.1.1). Catalysed by triosephosphate isomerase (TIM): tpiA (SK095_12540).
6. D-Glyceraldehyde 3-phosphate <=> 3-Phospho-D-glyceroyl phosphate. D-Glyceraldehyde 3-phosphate + Orthophosphate + NAD+ <=> 3-Phospho-D-glyceroyl phosphate + NADH + H+ (R01061, EC 1.2.1.12). Catalysed by glyceraldehyde 3-phosphate dehydrogenase (phosphorylating): SK095_00865.
7. 3-Phospho-D-glyceroyl phosphate <=> 3-Phospho-D-glycerate. ATP + 3-Phospho-D-glycerate <=> ADP + 3-Phospho-D-glyceroyl phosphate (R01512, EC 2.7.2.3). Catalysed by phosphoglycerate kinase: SK095_17780.
8. 3-Phospho-D-glycerate <=> 2-Phospho-D-glycerate. 2-Phospho-D-glycerate <=> 3-Phospho-D-glycerate (R01518, EC 5.4.2.12). Catalysed by 2,3-bisphosphoglycerate-independent phosphoglycerate mutase: gpmI (SK095_17365).
9. 2-Phospho-D-glycerate <=> Phosphoenolpyruvate. 2-Phospho-D-glycerate <=> Phosphoenolpyruvate + H2O (R00658, EC 4.2.1.11). Catalysed by enolase 1/2/3: eno (SK095_00235).
10. Phosphoenolpyruvate => Pyruvate. ATP + Pyruvate <=> ADP + Phosphoenolpyruvate (R00200, EC 2.7.1.40). Catalysed by pyruvate kinase: pyk (SK095_19920).

Methylcitrate cycle (module M00982, complete in this genome)
1. Oxaloacetate + Propanoyl-CoA <=> 2-Methylcitrate. 2-Methylcitrate + CoA <=> Propanoyl-CoA + Oxaloacetate + H2O (R00931, EC 2.3.3.5). Catalysed by 2-methylcitrate synthase: prpC (SK095_03880), prpC (SK095_08040).
2. 2-Methylcitrate => 2-Methyl-trans-aconitate. 2-Methylcitrate <=> 2-Methyl-trans-aconitate + H2O (R11263, EC 4.2.1.117). Catalysed by 2-methylcitrate dehydratase (2-methyl-trans-aconitate forming): acnD (SK095_08035).
3. 2-Methyl-trans-aconitate <=> (Z)-But-2-ene-1,2,3-tricarboxylate (R11264, EC 5.3.3.-). Catalysed by 2-methylaconitate isomerase: prpF (SK095_08030).
4. (Z)-But-2-ene-1,2,3-tricarboxylate <=> (2S,3R)-3-Hydroxybutane-1,2,3-tricarboxylate. (2S,3R)-3-Hydroxybutane-1,2,3-tricarboxylate <=> (Z)-But-2-ene-1,2,3-tricarboxylate + H2O (R04425, EC 4.2.1.99). Catalysed by aconitate hydratase 2 / 2-methylisocitrate dehydratase: acnB (SK095_02110), acnB (SK095_03885); aconitate hydratase A / 2-methylisocitrate dehydratase: acnA (SK095_08150).
5. (2S,3R)-3-Hydroxybutane-1,2,3-tricarboxylate <=> Succinate. (2S,3R)-3-Hydroxybutane-1,2,3-tricarboxylate <=> Pyruvate + Succinate (R00409, EC 4.1.3.30). Catalysed by isocitrate/methylisocitrate lyase: SK095_07845; methylisocitrate lyase: prpB (SK095_08045).
6. Succinate <=> Fumarate. Quinone + Succinate <=> Hydroquinone + Fumarate (R02164, EC 1.3.5.1). Catalysed by succinate dehydrogenase flavoprotein subunit: sdhA (SK095_01805); succinate dehydrogenase iron-sulfur subunit: SK095_01810; succinate dehydrogenase membrane anchor subunit: sdhD (SK095_01800).
7. Fumarate <=> (S)-Malate. (S)-Malate <=> Fumarate + H2O (R01082, EC 4.2.1.2). Catalysed by fumarate hydratase, class I: SK095_19915; fumarate hydratase, class II: SK095_09755.
8. (S)-Malate => Oxaloacetate. (S)-Malate + Quinone <=> Oxaloacetate + Hydroquinone (R00361, EC 1.1.5.4). Catalysed by malate dehydrogenase (quinone): mqo (SK095_09730).

Citrate cycle, second carbon oxidation, 2-oxoglutarate => oxaloacetate (module M00011, complete in this genome)
1. 2-Oxoglutarate + Enzyme N6-(lipoyl)lysine => [Dihydrolipoyllysine-residue succinyltransferase] S-succinyldihydrolipoyllysine. 2-Oxoglutarate + Thiamin diphosphate <=> 3-Carboxy-1-hydroxypropyl-ThPP + CO2 (R00621, EC 1.2.4.2). Catalysed by 2-oxoglutarate dehydrogenase E1 component: SK095_01815. Then: 3-Carboxy-1-hydroxypropyl-ThPP + Enzyme N6-(lipoyl)lysine <=> [Dihydrolipoyllysine-residue succinyltransferase] S-succinyldihydrolipoyllysine + Thiamin diphosphate (R03316, EC 1.2.4.2). Catalysed by 2-oxoglutarate dehydrogenase E1 component: SK095_01815. Alternatively: 2-Oxoglutarate + Enzyme N6-(lipoyl)lysine <=> [Dihydrolipoyllysine-residue succinyltransferase] S-succinyldihydrolipoyllysine + CO2 (R01700, EC 1.2.4.2). Catalysed by 2-oxoglutarate dehydrogenase E1 component: SK095_01815.
2. [Dihydrolipoyllysine-residue succinyltransferase] S-succinyldihydrolipoyllysine => Succinyl-CoA + Enzyme N6-(dihydrolipoyl)lysine. Succinyl-CoA + Enzyme N6-(dihydrolipoyl)lysine <=> CoA + [Dihydrolipoyllysine-residue succinyltransferase] S-succinyldihydrolipoyllysine (R02570, EC 2.3.1.61). Catalysed by 2-oxoglutarate dehydrogenase E2 component (dihydrolipoamide succinyltransferase): odhB (SK095_01820).
3. Enzyme N6-(dihydrolipoyl)lysine => Enzyme N6-(lipoyl)lysine. Enzyme N6-(dihydrolipoyl)lysine + NAD+ <=> Enzyme N6-(lipoyl)lysine + NADH + H+ (R07618, EC 1.8.1.4). Catalysed by dihydrolipoyl dehydrogenase: lpdA (SK095_01825).
4. Succinyl-CoA <=> Succinate. ATP + Succinate + CoA <=> ADP + Orthophosphate + Succinyl-CoA (R00405, EC 6.2.1.5). Catalysed by succinyl-CoA synthetase alpha subunit: sucD (SK095_01835); succinyl-CoA synthetase beta subunit: sucC (SK095_01830). Alternatively: Succinyl-CoA + Acetate <=> Acetyl-CoA + Succinate (R10343, EC 2.8.3.18). Catalysed by succinyl-CoA:acetate CoA-transferase: SK095_14070.
5. Succinate <=> Fumarate. Reaction R02164 (sdhA, SK095_01810, sdhD), as in step 6 of module M00982.
6. Fumarate <=> (S)-Malate. Reaction R01082 (SK095_19915, SK095_09755), as in step 7 of module M00982.
7. (S)-Malate => Oxaloacetate. Reaction R00361 (mqo), as in step 8 of module M00982.

Pentose phosphate pathway, non-oxidative phase, fructose-6P => ribose-5P (module M00007, complete in this genome)
1. D-Fructose 6-phosphate + D-Glyceraldehyde 3-phosphate <=> D-Erythrose 4-phosphate + D-Xylulose 5-phosphate (R01067, EC 2.2.1.1). Catalysed by transketolase: tkt (SK095_17770).
2. D-Erythrose 4-phosphate + D-Fructose 6-phosphate <=> Sedoheptulose 7-phosphate + D-Glyceraldehyde 3-phosphate. Sedoheptulose 7-phosphate + D-Glyceraldehyde 3-phosphate <=> D-Erythrose 4-phosphate + D-Fructose 6-phosphate (R08575, EC 2.2.1.2). Catalysed by transaldolase: tal (SK095_06655).
3. Sedoheptulose 7-phosphate + D-Glyceraldehyde 3-phosphate <=> D-Ribose 5-phosphate + D-Xylulose 5-phosphate (R01641, EC 2.2.1.1). Catalysed by transketolase: tkt.
4. D-Xylulose 5-phosphate <=> D-Ribulose 5-phosphate. D-Ribulose 5-phosphate <=> D-Xylulose 5-phosphate (R01529, EC 5.1.3.1). Catalysed by ribulose-phosphate 3-epimerase: rpe (SK095_16255).
5. D-Ribulose 5-phosphate <=> D-Ribose 5-phosphate. D-Ribose 5-phosphate <=> D-Ribulose 5-phosphate (R01056, EC 5.3.1.6). Catalysed by ribose 5-phosphate isomerase A: rpiA (SK095_17210).

Entner-Doudoroff pathway, glucose-6P => glyceraldehyde-3P + pyruvate (module M00008, complete in this genome)
1. beta-D-Glucose 6-phosphate => D-Glucono-1,5-lactone 6-phosphate. beta-D-Glucose 6-phosphate + NADP+ <=> D-Glucono-1,5-lactone 6-phosphate + NADPH + H+ (R02736, EC 1.1.1.363, 1.1.1.49). Catalysed by glucose-6-phosphate 1-dehydrogenase: zwf (SK095_14415).
2. D-Glucono-1,5-lactone 6-phosphate => 6-Phospho-D-gluconate. D-Glucono-1,5-lactone 6-phosphate + H2O <=> 6-Phospho-D-gluconate (R02035, EC 3.1.1.31). Catalysed by 6-phosphogluconolactonase: SK095_09185.
3. 6-Phospho-D-gluconate => 2-Dehydro-3-deoxy-6-phospho-D-gluconate. 6-Phospho-D-gluconate <=> 2-Dehydro-3-deoxy-6-phospho-D-gluconate + H2O (R02036, EC 4.2.1.12). Catalysed by phosphogluconate dehydratase: edd (SK095_09180).
4. 2-Dehydro-3-deoxy-6-phospho-D-gluconate <=> D-Glyceraldehyde 3-phosphate + Pyruvate (R05605, EC 4.1.2.14). Catalysed by 2-dehydro-3-deoxyphosphogluconate aldolase / (4S)-4-hydroxy-2-oxoglutarate aldolase: SK095_09175.

Glycine cleavage system (module M00621, complete in this genome)
1. Glycine + Lipoylprotein <=> [Protein]-S8-aminomethyldihydrolipoyllysine + CO2 (R03425, EC 1.4.4.2). Catalysed by glycine cleavage system P protein (glycine dehydrogenase): gcvP (SK095_16100).
2. [Protein]-S8-aminomethyldihydrolipoyllysine + Tetrahydrofolate <=> Dihydrolipoylprotein + 5,10-Methylenetetrahydrofolate + Ammonia (R04125, EC 2.1.2.10). Catalysed by glycine cleavage system T protein (aminomethyltransferase): gcvT (SK095_16090).
3. Dihydrolipoylprotein => Lipoylprotein. Dihydrolipoylprotein + NAD+ <=> Lipoylprotein + NADH + H+ (R03815, EC 1.8.1.4). Catalysed by dihydrolipoyl dehydrogenase: lpdA.
4. From the substrate of step 2: Glycine + Tetrahydrofolate => Ammonia + 5,10-Methylenetetrahydrofolate. Glycine + Tetrahydrofolate + NAD+ <=> 5,10-Methylenetetrahydrofolate + Ammonia + CO2 + NADH + H+ (R01221, EC 1.4.1.27). Catalysed by glycine cleavage system P protein (glycine dehydrogenase): gcvP; dihydrolipoyl dehydrogenase: lpdA; glycine cleavage system T protein (aminomethyltransferase): gcvT.

Serine biosynthesis, glycerate-3P => serine (module M00020, complete in this genome)
1. 3-Phospho-D-glycerate => 3-Phosphonooxypyruvate. 3-Phospho-D-glycerate + NAD+ <=> 3-Phosphonooxypyruvate + NADH + H+ (R01513, EC 1.1.1.95). Catalysed by D-3-phosphoglycerate dehydrogenase / 2-oxoglutarate reductase: serA (SK095_17235).
2. 3-Phosphonooxypyruvate => O-Phospho-L-serine. O-Phospho-L-serine + 2-Oxoglutarate <=> 3-Phosphonooxypyruvate + L-Glutamate (R04173, EC 2.6.1.52). Catalysed by phosphoserine aminotransferase: serC (SK095_10700).
3. O-Phospho-L-serine => L-Serine. O-Phospho-L-serine + H2O <=> L-Serine + Orthophosphate (R00582, EC 3.1.3.3). Catalysed by phosphoserine phosphatase: serB (SK095_18715); phosphoserine / homoserine phosphotransferase: thrH (SK095_08120).

Citrate cycle, first carbon oxidation, oxaloacetate => 2-oxoglutarate (module M00010, complete in this genome)
1. Oxaloacetate + Acetyl-CoA <=> Citrate. Citrate + CoA <=> Acetyl-CoA + H2O + Oxaloacetate (R00351, EC 2.3.3.1, 2.3.3.5). Catalysed by citrate synthase: gltA (SK095_01790); 2-methylcitrate synthase: prpC.
2. Citrate => Isocitrate. Citrate <=> cis-Aconitate + H2O (R01325, EC 4.2.1.3). Catalysed by aconitate hydratase 2 / 2-methylisocitrate dehydratase: acnB; aconitate hydratase A / 2-methylisocitrate dehydratase: acnA. Then: Isocitrate <=> cis-Aconitate + H2O (R01900, EC 4.2.1.3). Catalysed by aconitate hydratase 2 / 2-methylisocitrate dehydratase: acnB; aconitate hydratase A / 2-methylisocitrate dehydratase: acnA. Alternatively: Citrate <=> Isocitrate (R01324, EC 4.2.1.3). Catalysed by aconitate hydratase 2 / 2-methylisocitrate dehydratase: acnB; aconitate hydratase A / 2-methylisocitrate dehydratase: acnA.
3. Isocitrate => 2-Oxoglutarate. Isocitrate + NADP+ <=> Oxalosuccinate + NADPH + H+ (R01899, EC 1.1.1.42). Catalysed by isocitrate dehydrogenase: SK095_07760. Then: Oxalosuccinate <=> 2-Oxoglutarate + CO2 (R00268, EC 1.1.1.42). Catalysed by isocitrate dehydrogenase: SK095_07760. Alternatively: Isocitrate + NADP+ <=> 2-Oxoglutarate + CO2 + NADPH + H+ (R00267, EC 1.1.1.42). Catalysed by isocitrate dehydrogenase: SK095_07760.

Cysteine biosynthesis, serine => cysteine (module M00021, complete in this genome)
1. L-Serine => O-Acetyl-L-serine. L-Serine + Acetyl-CoA <=> O-Acetyl-L-serine + CoA (R00586, EC 2.3.1.30). Catalysed by serine O-acetyltransferase: epsC (SK095_06380), cysE (SK095_09290), cysE (SK095_19005).
2. O-Acetyl-L-serine + Hydrogen sulfide => L-Cysteine. O-Acetyl-L-serine + Hydrogen sulfide <=> L-Cysteine + Acetate (R00897, EC 2.5.1.47). Catalysed by cysteine synthase: cysK (SK095_00485).

Phosphate acetyltransferase-acetate kinase pathway, acetyl-CoA => acetate (module M00579, complete in this genome)
1. Acetyl-CoA <=> Acetyl phosphate. Acetyl-CoA + Orthophosphate <=> CoA + Acetyl phosphate (R00230, EC 2.3.1.8). Catalysed by phosphate acetyltransferase: pta (SK095_18960).
2. Acetyl phosphate <=> Acetate. ATP + Acetate <=> ADP + Acetyl phosphate (R00315, EC 2.7.2.1). Catalysed by acetate kinase: SK095_18965.

Reductive pentose phosphate cycle (Calvin cycle) (module M00165, partly present)
1. CO2 + D-Ribulose 1,5-bisphosphate => 3-Phospho-D-glycerate. Reaction R00024.
2. 3-Phospho-D-glycerate <=> 3-Phospho-D-glyceroyl phosphate. Reaction R01512 (SK095_17780), as in step 7 of module M00001.
3. 3-Phospho-D-glyceroyl phosphate <=> D-Glyceraldehyde 3-phosphate. Reaction R01061 (SK095_00865), as in step 6 of module M00001.
4. D-Glyceraldehyde 3-phosphate <=> Glycerone phosphate. Reaction R01015 (tpiA), as in step 5 of module M00001.
5. D-Glyceraldehyde 3-phosphate + Glycerone phosphate <=> D-Fructose 1,6-bisphosphate. Reaction R01068 (fba), as in step 4 of module M00001.
6. D-Fructose 1,6-bisphosphate => D-Fructose 6-phosphate. D-Fructose 1,6-bisphosphate + H2O <=> D-Fructose 6-phosphate + Orthophosphate (R00762, EC 3.1.3.11). Catalysed by fructose-1,6-bisphosphatase I: SK095_18170.
7. D-Fructose 6-phosphate + D-Glyceraldehyde 3-phosphate <=> D-Erythrose 4-phosphate + D-Xylulose 5-phosphate. Reaction R01067 (tkt), as in step 1 of module M00007.
8. D-Erythrose 4-phosphate + Glycerone phosphate => Sedoheptulose 1,7-bisphosphate. Sedoheptulose 1,7-bisphosphate <=> Glycerone phosphate + D-Erythrose 4-phosphate (R01829, EC 4.1.2.13). Catalysed by fructose-bisphosphate aldolase, class II: fba.
9. From the product of step 7: D-Erythrose 4-phosphate + D-Fructose 6-phosphate <=> Sedoheptulose 7-phosphate + D-Glyceraldehyde 3-phosphate. Reaction R08575 (tal), as in step 2 of module M00007.
10. From the product of step 8: Sedoheptulose 1,7-bisphosphate => Sedoheptulose 7-phosphate. Reaction R01845.
11. Sedoheptulose 7-phosphate + D-Glyceraldehyde 3-phosphate <=> D-Ribose 5-phosphate + D-Xylulose 5-phosphate. Reaction R01641 (tkt), as in step 3 of module M00007.
12. D-Ribose 5-phosphate <=> D-Ribulose 5-phosphate. Reaction R01056 (rpiA), as in step 5 of module M00007.
13. From the product of step 11: D-Xylulose 5-phosphate <=> D-Ribulose 5-phosphate. Reaction R01529 (rpe), as in step 4 of module M00007.
14. D-Ribulose 5-phosphate => D-Ribulose 1,5-bisphosphate. Reaction R01523.

Glyoxylate cycle (module M00012, partly present)
1. Acetyl-CoA + Oxaloacetate <=> Citrate. Reaction R00351 (gltA, prpC), as in step 1 of module M00010.
2. Citrate => cis-Aconitate. Reaction R01325 (acnB, acnA), as in step 2 of module M00010.
3. cis-Aconitate => Isocitrate. Reaction R01900 (acnB, acnA), as in step 2 of module M00010.
4. Isocitrate => Glyoxylate. Isocitrate <=> Succinate + Glyoxylate (R00479, EC 4.1.3.1). Catalysed by isocitrate/methylisocitrate lyase: SK095_07845.
5. Acetyl-CoA + Glyoxylate <=> (S)-Malate. (S)-Malate + CoA <=> Acetyl-CoA + H2O + Glyoxylate (R00472, EC 2.3.3.9). Catalysed by malate synthase: SK095_17890.
6. (S)-Malate <=> Oxaloacetate. Reaction R00342.

C4-dicarboxylic acid cycle, phosphoenolpyruvate carboxykinase type (module M00170, partly present)
1. Phosphoenolpyruvate => Oxaloacetate. Orthophosphate + Oxaloacetate <=> H2O + Phosphoenolpyruvate + CO2 (R00345, EC 4.1.1.31). Catalysed by phosphoenolpyruvate carboxylase: ppc (SK095_21455).
2. Oxaloacetate <=> L-Aspartate. Reaction R00355.
3. L-Aspartate <=> Oxaloacetate. Reaction R00355.
4. Oxaloacetate => Phosphoenolpyruvate. ATP + Oxaloacetate <=> ADP + Phosphoenolpyruvate + CO2 (R00341, EC 4.1.1.49). Catalysed by phosphoenolpyruvate carboxykinase (ATP): SK095_17720.

Further reactions
Acetyl-CoA => Malonyl-CoA. ATP + Acetyl-CoA + HCO3- <=> ADP + Orthophosphate + Malonyl-CoA (R00742, EC 6.4.1.2). Catalysed by acetyl-CoA carboxylase, biotin carboxylase subunit: accC (SK095_13630); acetyl-CoA carboxylase carboxyl transferase subunit alpha: accA (SK095_00215); acetyl-CoA carboxylase carboxyl transferase subunit beta: accD (SK095_09090); acetyl-CoA carboxylase biotin carboxyl carrier protein: accB (SK095_13625).
3-Hydroxypropionyl-CoA => Propenoyl-CoA. 3-Hydroxypropionyl-CoA <=> Propenoyl-CoA + H2O (R03045, EC 4.2.1.17). Catalysed by 3-hydroxyacyl-CoA dehydrogenase / enoyl-CoA hydratase / 3-hydroxybutyryl-CoA epimerase / enoyl-CoA isomerase: fadB (SK095_00800).
Crotonoyl-CoA <=> (S)-3-Hydroxybutanoyl-CoA. (S)-3-Hydroxybutanoyl-CoA <=> Crotonoyl-CoA + H2O (R03026, EC 4.2.1.17). Catalysed by 3-hydroxyacyl-CoA dehydrogenase / enoyl-CoA hydratase / 3-hydroxybutyryl-CoA epimerase / enoyl-CoA isomerase: fadB.
(S)-3-Hydroxybutanoyl-CoA <=> Acetoacetyl-CoA. (S)-3-Hydroxybutanoyl-CoA + NAD+ <=> Acetoacetyl-CoA + NADH + H+ (R01975, EC 1.1.1.35). Catalysed by 3-hydroxyacyl-CoA dehydrogenase / enoyl-CoA hydratase / 3-hydroxybutyryl-CoA epimerase / enoyl-CoA isomerase: fadB; 3-hydroxyacyl-CoA dehydrogenase: SK095_03895.
Acetoacetyl-CoA <=> Acetyl-CoA. 2 Acetyl-CoA <=> CoA + Acetoacetyl-CoA (R00238, EC 2.3.1.9). Catalysed by acetyl-CoA C-acetyltransferase: SK095_02185, SK095_02725, SK095_03865, SK095_03900, SK095_18795.
Pyruvate => Phosphoenolpyruvate. ATP + Pyruvate + H2O <=> AMP + Phosphoenolpyruvate + Orthophosphate (R00199, EC 2.7.9.2). Catalysed by pyruvate, water dikinase: ppsA (SK095_08020).
Acetoacetyl-CoA <=> (R)-3-Hydroxybutanoyl-CoA. (R)-3-Hydroxybutanoyl-CoA + NADP+ <=> Acetoacetyl-CoA + NADPH + H+ (R01977, EC 1.1.1.36). Catalysed by acetoacetyl-CoA reductase: SK095_02730.
(R)-3-Hydroxybutanoyl-CoA <=> Crotonoyl-CoA. (R)-3-Hydroxybutanoyl-CoA <=> Crotonoyl-CoA + H2O (R03027, EC 4.2.1.55). Catalysed by 3-hydroxybutyryl-CoA dehydratase: SK095_10590.
Pyruvate => Oxaloacetate. ATP + Pyruvate + HCO3- <=> ADP + Orthophosphate + Oxaloacetate (R00344, EC 6.4.1.1). Catalysed by pyruvate carboxylase subunit A: SK095_14440; pyruvate carboxylase subunit B: oadA (SK095_14445).
Glycine => L-Serine. 5,10-Methylenetetrahydrofolate + Glycine + H2O <=> Tetrahydrofolate + L-Serine (R00945, EC 2.1.2.1). Catalysed by glycine hydroxymethyltransferase: glyA (SK095_12835).
Hydroxypyruvate => D-Glycerate. D-Glycerate + NAD+ <=> Hydroxypyruvate + NADH + H+ (R01388, EC 1.1.1.29). Catalysed by glycerate dehydrogenase: SK095_18790.
beta-D-Glucose 6-phosphate => D-Glucono-1,5-lactone 6-phosphate. beta-D-Glucose 6-phosphate + NAD+ <=> D-Glucono-1,5-lactone 6-phosphate + NADH + H+ (R10907, EC 1.1.1.363). Catalysed by glucose-6-phosphate 1-dehydrogenase: zwf.
Acetate => Acetyl-CoA. ATP + Acetate + CoA <=> AMP + Diphosphate + Acetyl-CoA (R00235, EC 6.2.1.1). Catalysed by acetyl-CoA synthetase: acs (SK095_12470).
CO2 => Formate. CO2 + Hydrogen <=> Formate (R12754, EC 1.17.98.5). Catalysed by formate dehydrogenase (hydrogenase) / hydrogen-dependent carbon dioxide reductase: fdhF (SK095_02690).
10-Formyltetrahydrofolate => 5,10-Methenyltetrahydrofolate. 5,10-Methenyltetrahydrofolate + H2O <=> 10-Formyltetrahydrofolate + H+ (R01655, EC 3.5.4.9). Catalysed by methylenetetrahydrofolate dehydrogenase (NADP+) / methenyltetrahydrofolate cyclohydrolase: folD (SK095_07980), folD (SK095_20245).
5,10-Methenyltetrahydrofolate => 5,10-Methylenetetrahydrofolate. 5,10-Methylenetetrahydrofolate + NADP+ <=> 5,10-Methenyltetrahydrofolate + NADPH (R01220, EC 1.5.1.5). Catalysed by methylenetetrahydrofolate dehydrogenase (NADP+) / methenyltetrahydrofolate cyclohydrolase: folD.
5,10-Methylenetetrahydrofolate => 5-Methyltetrahydrofolate. 5-Methyltetrahydrofolate + NAD+ <=> 5,10-Methylenetetrahydrofolate + NADH + H+ (R07168, EC 1.5.1.54). Catalysed by methylenetetrahydrofolate reductase (NADH): metF (SK095_13330).
3-Oxopropanoate => Acetyl-CoA. 3-Oxopropanoate + CoA + NAD+ <=> Acetyl-CoA + CO2 + NADH + H+ (R00705, EC 1.2.1.18, 1.2.1.27). Catalysed by malonate-semialdehyde dehydrogenase (acetylating) / methylmalonate-semialdehyde dehydrogenase: SK095_02385.
3-Oxopropanoate => Acetyl-CoA. 3-Oxopropanoate + CoA + NADP+ <=> Acetyl-CoA + CO2 + NADPH + H+ (R00706, EC 1.2.1.18). Catalysed by malonate-semialdehyde dehydrogenase (acetylating) / methylmalonate-semialdehyde dehydrogenase: SK095_02385.
(S)-Malate <=> Pyruvate + CO2. (S)-Malate + NADP+ <=> Pyruvate + CO2 + NADPH + H+ (R00216, EC 1.1.1.40). Catalysed by malate dehydrogenase (oxaloacetate-decarboxylating)(NADP+): SK095_18330.
D-Ribose 5-phosphate <=> 5-Phospho-alpha-D-ribose 1-diphosphate. ATP + D-Ribose 5-phosphate <=> AMP + 5-Phospho-alpha-D-ribose 1-diphosphate (R01049, EC 2.7.6.1). Catalysed by ribose-phosphate pyrophosphokinase: SK095_12110, SK095_16740.
Pyruvate => Acetyl-CoA. Pyruvate + CoA + NAD+ <=> Acetyl-CoA + CO2 + NADH + H+ (R00209, EC 1.2.1.104). Catalysed by pyruvate dehydrogenase E1 component: aceE (SK095_18465); dihydrolipoyl dehydrogenase: lpdA; pyruvate dehydrogenase E2 component (dihydrolipoyllysine-residue acetyltransferase): aceF (SK095_18460), SK095_20070.
(S)-3-Hydroxybutanoyl-CoA <=> Acetoacetyl-CoA. (S)-3-Hydroxybutanoyl-CoA + NADP+ <=> Acetoacetyl-CoA + NADPH + H+ (R01976, EC 1.1.1.157). Catalysed by 3-hydroxybutyryl-CoA dehydrogenase: paaH (SK095_17000).
2-Oxoglutarate => Succinyl-CoA. 2-Oxoglutarate + CoA + NAD+ <=> Succinyl-CoA + CO2 + NADH + H+ (R08549, EC 1.2.1.105). Catalysed by 2-oxoglutarate dehydrogenase E1 component: SK095_01815; dihydrolipoyl dehydrogenase: lpdA; 2-oxoglutarate dehydrogenase E2 component (dihydrolipoamide succinyltransferase): odhB.
alpha-D-Glucose 6-phosphate <=> beta-D-Fructose 6-phosphate (R02740, EC 5.3.1.9). Catalysed by glucose-6-phosphate isomerase: pgi.
L-Serine => Ammonia + Pyruvate. L-Serine <=> Pyruvate + Ammonia (R00220, EC 4.3.1.19). Catalysed by threonine dehydratase: ilvA (SK095_17205).
Ammonia => Carbamoyl phosphate. ATP + Ammonia + HCO3- <=> ADP + Carbamoyl phosphate + H2O (R00150, EC 2.7.2.2). Catalysed by carbamate kinase: arcC (SK095_02585).
Formate => CO2. Formate + NAD+ <=> H+ + CO2 + NADH (R00519, EC 1.17.1.9). Catalysed by formate dehydrogenase major subunit: fdnG (SK095_19120).
Formaldehyde => Formate. S-Formylglutathione + H2O <=> Formate + Glutathione (R00527, EC 3.1.2.12). Catalysed by S-formylglutathione hydrolase: fghA (SK095_00395).
Formaldehyde => Formate. S-(Hydroxymethyl)glutathione + NAD+ <=> S-Formylglutathione + NADH + H+ (R06983, EC 1.1.1.284). Catalysed by S-(hydroxymethyl)glutathione dehydrogenase / alcohol dehydrogenase: SK095_00390.

Modules complete in this genome
Serine biosynthesis, glycerate-3P => serine (M00020)
Cysteine biosynthesis, serine => cysteine (M00021)
Citrate cycle, first carbon oxidation, oxaloacetate => 2-oxoglutarate (M00010)
Citrate cycle, second carbon oxidation, 2-oxoglutarate => oxaloacetate (M00011)
Glycolysis, core module involving three-carbon compounds (M00002)
PRPP biosynthesis, ribose-5P => PRPP (M00005)
Glycolysis (Embden-Meyerhof pathway), glucose => pyruvate (M00001)
Pentose phosphate pathway, non-oxidative phase, fructose-6P => ribose-5P (M00007)
Entner-Doudoroff pathway, glucose-6P => glyceraldehyde-3P + pyruvate (M00008)
Glycine cleavage system (M00621)
Phosphate acetyltransferase-acetate kinase pathway, acetyl-CoA => acetate (M00579)
Pyruvate oxidation, pyruvate => acetyl-CoA (M00307)
Methylcitrate cycle (M00982)
